One subsystem of GCA_006742065.1 (dienerlab/2026_strain_course), a genome-scale metabolic model of an organism or community that the file does not name: 10 reactions and 14 genes.

1. ATP:acetate phosphotransferase, EC 2.7.2.7, 2.7.2.1, 2.7.2.15, 2.7.2.14
   ATP + Acetate <=> ADP + Acetylphosphate  (cytosol)
   Genes: AP019716_1_2448

2. acetyl-CoA:phosphate acetyltransferase, EC 2.3.1.8
   Phosphate + Acetyl-CoA <=> CoA + Acetylphosphate  (cytosol)
   Genes: AP019716_1_225 or AP019716_1_2449

3. (S)-Lactate:NAD+ oxidoreductase, EC 1.1.1.27
   NAD + L-Lactate <=> H+ + Pyruvate + NADH  (cytosol)
   Genes: AP019716_1_2006 or AP019716_1_2597 or AP019716_1_2931 or AP019717_1_255

4. Acetyl-CoA:formate C-acetyltransferase, EC 2.3.1.54
   Pyruvate + CoA => Acetyl-CoA + Formate  (cytosol)
   Genes: AP019716_1_2600 or AP019717_1_441 or AP019717_1_470 or AP019717_1_490

5. Pyruvate:carbon-dioxide ligase (ADP-forming), EC 6.4.1.1
   Pyruvate + ATP + H2CO3 => Phosphate + H+ + ADP + Oxaloacetate  (cytosol)
   Genes: AP019716_1_1164

6. (S)-malate hydro-lyase (fumarate-forming), EC 4.2.1.2
   L-Malate <=> H2O + Fumarate  (cytosol)
   Genes: AP019716_1_2551

7. ATP:propanoate phosphotransferase, EC 2.7.2.7, 2.7.2.1, 2.7.2.15, 2.7.2.14
   ATP + Propionate <=> ADP + Propionyl phosphate  (cytosol)
   Genes: AP019716_1_2448

8. 3-Mercaptolactate:NAD+ oxidoreductase, EC 1.1.1.27
   NAD + 3-Mercaptolactate <=> H+ + NADH + Mercaptopyruvate  (cytosol)
   Genes: AP019716_1_2006 or AP019716_1_2597 or AP019716_1_2931 or AP019717_1_255

9. propanoyl-CoA:formate C-propanoyltransferase, EC 2.3.1.-, 2.3.1.54
   CoA + 2-Oxobutyrate => Formate + Propionyl-CoA  (cytosol)
   Genes: AP019716_1_2600 or AP019717_1_490

10. methylmalonyl-CoA carboxy-lyase, EC 4.1.1.9
   H+ + L-methylmalonyl-CoA => CO2 + Propionyl-CoA  (cytosol)
   Genes: AP019716_1_2529

Genes: AP019716_1_2600, AP019717_1_441, AP019717_1_470, AP019717_1_490, AP019716_1_225, AP019716_1_2449, AP019716_1_2448, AP019716_1_1164, AP019716_1_2006, AP019716_1_2597, AP019716_1_2931, AP019717_1_255, AP019716_1_2551, AP019716_1_2529

Subsystem: (S)-lactate fermentation to propanoate, acetate and hydrogen